Cardiolipin Biosynthesis CL(18:1(9Z)/20:5(5Z,8Z,11Z,14Z,17Z)/18:0/16:0) (SMP0654654)

Organism: Rattus norvegicus
Category: Metabolite Pathway / Metabolic
Propagated by homology from SMP0215758

Description
Cardiolipin (CL) is an important component of the inner mitochondrial membrane where it constitutes about 20% of the total lipid composition. It is essential for the optimal function of numerous enzymes that are involved in mitochondrial energy metabolism (Wikipedia). Cardiolipin biosynthesis occurs mainly in the mitochondria, but there also exists an alternative synthesis route for CDP-diacylglycerol that takes place in the endoplasmic reticulum. This second route may supplement this pathway. All membrane-localized enzymes are coloured dark green in the image. First, dihydroxyacetone phosphate (or glycerone phosphate) from glycolysis is used by the cytosolic enzyme glycerol-3-phosphate dehydrogenase [NAD(+)] to synthesize sn-glycerol 3-phosphate. Second, the mitochondrial outer membrane enzyme glycerol-3-phosphate acyltransferase esterifies an acyl-group to the sn-1 position of sn-glycerol 3-phosphate to form 1-acyl-sn-glycerol 3-phosphate (lysophosphatidic acid or LPA). Third, the enzyme 1-acyl-sn-glycerol-3-phosphate acyltransferase converts LPA into phosphatidic acid (PA or 1,2-diacyl-sn-glycerol 3-phosphate) by esterifying an acyl-group to the sn-2 position of the glycerol backbone. PA is then transferred to the inner mitochondrial membrane to continue cardiolipin synthesis. Fourth, magnesium-dependent phosphatidate cytidylyltransferase catalyzes the conversion of PA into CDP-diacylglycerol. Fifth, CDP-diacylglycerol--glycerol-3-phosphate 3-phosphatidyltransferase synthesizes phosphatidylglycerophosphate (PGP). Sixth, phosphatidylglycerophosphatase and protein-tyrosine phosphatase dephosphorylates PGP to form phosphatidylglycerol (PG). Last, cardiolipin synthase catalyzes the synthesis of cardiolipin by transferring a phosphatidyl group from a second CDP-diacylglycerol to PG. It requires a divalent metal cation cofactor.

References
PMID 15057822, PMID 22673903, PMID 15489334, PMID 15632090